Organism: Pantoea agglomerans IG1
Category: Metabolite Pathway / Metabolic
Propagated by homology from SMP0000792

## Description
L-Glutamine is transported into the cytoplasm through a glutamine ABC transporter. Once inside, L-glutamine is metabolized with glutaminase to produce an L-glutamic acid. This process can be reversed through a glutamine synthetase resulting in L-glutamine. L-glutamic acid can also be transported into the cytoplasm through various methods: a glutamate/aspartate:H+ symporter GltP, a glutamate:sodium symporter, or a glutamate/aspartate ABC transporter. L-Glutamic acid can proceed to L-glutamate metabolism or it can undergo a reversible reaction through a glutamate racemase resulting in D-glutamic acid. This compound can also be obtained from D-glutamine interacting with a glutaminase. D-Glutamic acid reacts with UDP-N-acetylmuramoyl-L-alanine through an ATP-driven UDP-N-acetylmuramoylalanine-D-glutamate ligase resulting in a UDP-N-acetylmuramoyl-L-alanyl-D-glutamate which is then integrated into peptidoglycan biosynthesis. UDP-N-acetylmuramoyl-L-alanine comes from the amino sugar and nucleotide sugar metabolism product, UDP-N-acetylmuraminate which reacts with L-alanine through an ATP-driven UDP-N-acetylmuramate-L-alanine ligase.

Pathway: D-Glutamine and D-Glutamate Metabolism (SMP0385266)